Glutamate metabolism in Lactiplantibacillus plantarum WCFS1
Subsystem of (lab-lplawcfs1)-(Lactobacillus_plantarum_WCFS1).seqplus (SystemsBioinformatics/metadraft), a genome-scale metabolic model of Lactiplantibacillus plantarum WCFS1. It holds 3 reactions and 11 genes.
The model file names no subsystems; reactions are grouped by the subsystem or pathway that their identifiers have in BiGG, VMH, KEGG or MetaCyc, so a group may be only a fragment of its pathway.

reaction | equation | compartment | EC | gene rule | PMID
GLUDC: glutamate decarboxylase | L Glutamate + H -> 4 Aminobutanoate + CO2 | cytosol | 4.1.1.15 | lp_3420PROTEIN_ASSOCIATION: GadBSUBSYSTEM: S_Glutamate_metabolismPROTEIN_CLASS: 4.1.1.15 | -
GLUDy: glutamate dehydrogenase NADP | L Glutamate + NADP+ + H2O <-> Nicotinamide adenine dinucleotide phosphate reduced + Ammonium + 2 Oxoglutarate + H | cytosol | 1.4.1.13, 1.4.1.3, 1.4.1.4 | lp_1169PROTEIN_ASSOCIATION: GdhSUBSYSTEM: S_PROTEIN_CLASS: 1.4.1.4 | -
GLNS: glutamine synthetase | L Glutamate + Ammonium + ATP -> Phosphate + L Glutamine + ADP + H | cytosol | 6.3.1.2 | lp_1581PROTEIN_ASSOCIATION: GlnASUBSYSTEM: S_PROTEIN_CLASS: 6.3.1.2 | -